SRR9206497.asm1 (Gibbons-Lab/2021_microbiome_course_data): Amino acids and related molecules
Organism: an organism or community that the file does not name
17 reactions and 12 genes.
The model file names no subsystems; reactions are grouped by the subsystem or pathway that their identifiers have in BiGG, VMH, KEGG or MetaCyc, so a group may be only a fragment of its pathway.

- Acetyl-CoA + H2O + 2,3,4,5-Tetrahydrodipicolinate ⇌ N Acetyl L 2 amino 6 oxopimelate + CoA in the cytosol. Tetrahydrodipicolinate acetyltransferase (EC 2.3.1.-, 2.3.1.89), no gene assigned.
- N Acetyl L 2 amino 6 oxopimelate + L-Glutamate → N6 Acetyl LL 2 6 diaminopimelate + 2-Oxoglutarate in the cytosol. Acetyl L L diaminopimelate aminotransferase, encoded by k141_77_8.
- N6 Acetyl LL 2 6 diaminopimelate + H2O ⇌ LL-2,6-Diaminoheptanedioate + Acetate in the cytosol. N6 acetyl LL 2 6 diaminoheptanedioate amidohydrolase, no gene assigned.
- L-Glutamate + 3-(Imidazol-4-yl)-2-oxopropyl phosphate ⇌ 2-Oxoglutarate + L-Histidinol phosphate in the cytosol. Histidinol phosphate transaminase (EC 2.6.1.9), encoded by k141_66_15.
- (R)-2,3-Dihydroxy-3-methylpentanoate → R 2 Oxo 3 methylpentanoate + H2O in the cytosol. Dihydroxy acid dehydratase  2 3 dihydroxy 3 methylpentanoate, encoded by k141_62_28.
- H2O + L-Isoleucine + NAD+ ⇌ R 2 Oxo 3 methylpentanoate + H+ + NADH + Ammonium in the cytosol. Isoleucine dehydrogenase (EC 1.4.1.20, 1.4.1.9), no gene assigned.
- L-Glutamine + 5-[(5-phospho-1-deoxyribulos-1-ylamino)methylideneamino]-1-(5-phosphoribosyl)imidazole-4-carboxamide → 5-Amino-1-(5-Phospho-D-ribosyl)imidazole-4-carboxamide + D-erythro-1-(Imidazol-4-yl)glycerol 3-phosphate + L-Glutamate + H+ in the cytosol. Imidazole glycerol 3 phosphate synthase (EC 2.4.2.-, 4.1.3.-), encoded by k141_91_17 or (k141_91_17 and k141_91_19).
- D-erythro-1-(Imidazol-4-yl)glycerol 3-phosphate → H2O + 3-(Imidazol-4-yl)-2-oxopropyl phosphate in the cytosol. Imidazoleglycerol phosphate dehydratase (EC 4.2.1.19), encoded by k141_66_16.
- 4-Imidazolone-5-propanoate + H2O → N-Formimidoyl-L-glutamate in the cytosol. Imidazolonepropionase (EC 3.5.2.7), encoded by k141_23_7.
- L Methionine S oxide + Reduced thioredoxin → H2O + L-Methionine + Oxidized thioredoxin in the cytosol. L methionine S oxide reductase  trdrd (EC 1.8.4.13, 1.8.4.14), encoded by k141_78_2.
- Hydrogen peroxide + L-Methionine → H2O + L methionine R oxide in the cytosol. L methionine R oxide  H2O2, encoded by k141_78_2.
- L methionine R oxide + Reduced thioredoxin → H2O + L-Methionine + Oxidized thioredoxin in the cytosol. L methionine R oxide reductase  trdrd, encoded by k141_78_2.
- H2O + 1-(5-Phosphoribosyl)-AMP → 1-(5-Phosphoribosyl)-5-[(5-phosphoribosylamino)methylideneamino]imidazole-4-carboxamide in the cytosol. Phosphoribosyl AMP cyclohydrolase (EC 3.5.4.19), encoded by k141_91_16.
- L-Cysteate + H+ → CO2 + Taurine in the cytosol. Sulfinoalanine decarboxylase (EC 4.1.1.15, 4.1.1.29), no gene assigned.
- Methanethiol + O-Succinyl-L-homoserine → H+ + L-Methionine + Succinate in the cytosol. O succinylhomoserine lyase  methanethiol (EC 4.2.99.9), encoded by k141_78_10.
- L-Cysteine + H2O → Hydrogen sulfide + Ammonium + Pyruvate in the cytosol. Tryptophanase  L cysteine (EC 4.4.1.1, 4.4.1.28, 4.4.1.8), encoded by k141_70_13.
- 2-keto-4-methylthiobutyrate + L-Aspartate → L-Methionine + Oxaloacetate in the cytosol. 2 keto 4 methylthiobutyrate transamination, encoded by k141_52_40.

Genes: k141_77_8, k141_62_28, k141_66_15, k141_91_17, k141_91_19, k141_66_16, k141_23_7, k141_78_2, k141_91_16, k141_78_10, k141_70_13, k141_52_40